Model Exported from COBRA Toolbox (LucaKristinas/msc-thesis-metabolism-to-ecology): Pentose Phosphate Pathway
Organism: an organism or community that the file does not name
11 reactions and 9 genes.

1. beta-D-Glucose-6-phosphate:NADP+ 1-oxoreductase, EC 1.1.1.49
   NADP+ + beta-D-glucose 6-phosphate -> H+ + NADPH + 6-phospho-D-glucono-1,5-lactone  (cytosol)
   Genes: I3242_01000 Closed in the default model.

2. 6-phosphogluconolactonase, EC 3.1.1.31
   H2O + 6-phospho-D-glucono-1,5-lactone -> H+ + 6-Phospho-D-gluconate  (cytosol)
   Genes: I3242_00990

3. phosphogluconate dehydrogenase, EC 1.1.1.44
   NADP+ + 6-Phospho-D-gluconate -> NADPH + CO2 + D-Ribulose 5-phosphate  (cytosol)
   Genes: I3242_00985

4. ribulose 5-phosphate 3-epimerase, EC 5.1.3.1
   D-Ribulose 5-phosphate <-> D-Xylulose 5-phosphate  (cytosol)
   Genes: I3242_04460

5. transketolase, EC 2.2.1.1
   D-Erythrose 4-phosphate + D-Xylulose 5-phosphate <-> Glyceraldehyde 3-phosphate + D-Fructose 6-phosphate  (cytosol)
   Genes: I3242_05740

6. transaldolase, EC 2.2.1.2
   Glyceraldehyde 3-phosphate + Sedoheptulose 7-phosphate <-> D-Erythrose 4-phosphate + D-Fructose 6-phosphate  (cytosol)
   Genes: I3242_05745

7. sedoheptulose 1,7-bisphosphate D-glyceraldehyde-3-phosphate-lyase, EC 4.1.2.13
   Sedoheptulose 1,7-bisphosphate <-> D-Erythrose 4-phosphate + Dihydroxyacetone phosphate  (cytosol)
   Genes: I3242_00495

8. glucose 6-phosphate dehydrogenase, EC 1.1.1.49
   NADP+ + D-Glucose 6-phosphate -> H+ + NADPH + 6-phospho-D-glucono-1,5-lactone  (cytosol)
   Genes: I3242_01000

9. Gluconokinase, EC 2.7.1.12
   ATP + D-Gluconate -> ADP + H+ + 6-Phospho-D-gluconate  (cytosol)
   Genes: I3242_00120

10. phosphopentomutase, EC 5.4.2.7
   alpha-D-Ribose 1-phosphate <-> alpha-D-Ribose 5-phosphate  (cytosol)
   Genes: I3242_08505

11. phosphopentomutase 2 (deoxyribose), EC 5.4.2.7
   2-Deoxy-D-ribose 1-phosphate <-> 2-Deoxy-D-ribose 5-phosphate  (cytosol)
   Genes: I3242_08505